gluconeogenesis I in an organism or community that the file does not name
Subsystem of esiliculosus (AuReMe/aureme_docker), a genome-scale metabolic model of an organism or community that the file does not name. It holds 4 reactions and 4 genes.
The model file names no subsystems; reactions are grouped by the subsystem or pathway that their identifiers have in BiGG, VMH, KEGG or MetaCyc, so a group may be only a fragment of its pathway.

reaction | equation | compartment | EC | gene rule | PMID
1.1.1.39-RXN: (S)-Malate:NADP+ oxidoreductase(oxaloacetate-decarboxylating) | (S)-malate + NAD+ → CO2 + pyruvate + NADH | cytosol | - | Ec-01_003680 or Ec-07_002070 or Ec-07_002060 | -
PEPSYNTH-RXN: ATP:pyruvate,water phosphotransferase | pyruvate + H2O + ATP → AMP + phosphoenolpyruvate + phosphate + 2 H+ | cytosol | - | - | -
PEPCARBOXYKIN-RXN: ATP:oxaloacetate carboxy-lyase (transphosphorylating) | ATP + oxaloacetate → ADP + CO2 + phosphoenolpyruvate | cytosol | - | Ec-19_002930 | -
MALIC-NADP-RXN: (S)-Malate:NADP+ oxidoreductase(oxaloacetate-decarboxylating) | (S)-malate + NADP+ → pyruvate + CO2 + NADPH | cytosol | - | Ec-01_003680 | -

Genes: Ec-01_003680, Ec-07_002070, Ec-07_002060, Ec-19_002930